Tepidimicrobiaceae_MAG_07_testmultiplegenomes (TheMEMOLab/SalmonMicrobialGenomeAtlas_SMGA): genome-scale metabolic model of an organism or community that the file does not name
File Tepidimicrobiaceae_MAG_07_testmultiplegenomes.mat in the GitHub repository TheMEMOLab/SalmonMicrobialGenomeAtlas_SMGA.

The model has 876 reactions, 864 metabolites and 571 genes. Metabolites by compartment: cytosol 765, extracellular space 99.
The model file names no subsystems; reactions are grouped by the subsystem or pathway that their identifiers have in BiGG, VMH, KEGG or MetaCyc, so a group may be only a fragment of its pathway.

Subsystems (reactions, genes):
- Reactions with no subsystem: 175, 211
- Transport: 114, 90
- Exchange/demand reaction: 98, 0
- Purine metabolism: 60, 46
- Pyrimidine metabolism: 54, 25
- Fatty acid biosynthesis: 33, 11
- Glycine, serine and threonine metabolism: 17, 23
- Porphyrin and chlorophyll metabolism: 16, 5
- Lipopolysaccharide biosynthesis: 16, 2
- Arginine and proline metabolism: 14, 20
- Nicotinate and nicotinamide metabolism: 13, 11
- Glycolysis / Gluconeogenesis: 12, 16
- Ubiquinone and other terpenoid-quinone biosynthesis: 12, 3
- Terpenoid backbone biosynthesis: 12, 6
- Fatty acid elongation: 12, 2
- Alanine, aspartate and glutamate metabolism: 10, 14
- Cysteine and methionine metabolism: 10, 15
- Pantothenate and CoA biosynthesis: 9, 4
- Folate biosynthesis: 9, 11
- One carbon pool by folate: 9, 9
- Phenylalanine, tyrosine and tryptophan biosynthesis: 9, 8
- Amino sugar and nucleotide sugar metabolism: 8, 10
- Lysine biosynthesis: 8, 10
- Pentose phosphate pathway: 8, 10
- Thiamine metabolism: 7, 7
- Peptidoglycan biosynthesis: 7, 6
- Valine, leucine and isoleucine degradation: 6, 5
- Nitrogen metabolism: 5, 4
- Streptomycin biosynthesis: 5, 2
- Histidine metabolism: 5, 8
- biotin biosynthesis I: 5, 3
- Vitamin B6 metabolism: 4, 2
- Methane metabolism: 4, 3
- Glycerophospholipid metabolism: 4, 3
- Exchange and demand reactions: 3, 0
- Pyruvate metabolism: 3, 3
- Fatty Acid Degradation: 3, 2
- D-Glutamine and D-glutamate metabolism: 3, 3
- superpathway of chorismate metabolism: 3, 1
- Glutathione metabolism: 3, 6
- Glycerolipid metabolism: 3, 6
- Starch and sucrose metabolism: 3, 2
- Fructose and mannose metabolism: 3, 3
- Riboflavin metabolism: 2, 1
- Phenylalanine metabolism: 2, 7
- Pentose and glucuronate interconversions: 2, 3
- Galactose metabolism: 2, 3
- Citrate cycle (TCA cycle): 2, 10
- D-Alanine metabolism: 2, 5
- Propanoate metabolism: 2, 5
- Carbon fixation in photosynthetic organisms: 2, 4
- Biotin metabolism: 2, 1
- Butanoate metabolism: 2, 2
- Sulfur metabolism: 2, 3
- long-chain fatty acid activation: 2, 1
- Lipoic acid metabolism: 2, 2
- Lipid A-core biosynthesis (E. coli K-12): 2, 0
- (aminomethyl)phosphonate degradation: 1, 0
- iron reduction and absorption: 1, 0
- pyruvate fermentation to acetate and lactate I: 1, 1
- superoxide radicals degradation: 1, 1
- Taurine and hypotaurine metabolism: 1, 2
- glycerol degradation V: 1, 1
- Valine, leucine and isoleucine biosynthesis: 1, 0
- sedoheptulose bisphosphate bypass: 1, 1
- Synthesis and degradation of ketone bodies: 1, 0
- L-lysine biosynthesis I: 1, 1
- Benzoate degradation: 1, 2
- Selenocompound metabolism: 1, 1
- Cyanoamino acid metabolism: 1, 1
- Lysine degradation: 1, 0
- Tryptophan metabolism: 1, 0
- rubber biosynthesis: 1, 2
- poly(ribitol phosphate) wall teichoic acid biosynthesis I (B. subtilis): 1, 2
- ophiobolin F biosynthesis: 1, 1
- S-adenosyl-L-methionine cycle I: 1, 1
- 9-decynoate biosynthesis: 1, 2
- enterobacterial common antigen biosynthesis: 1, 2
- muropeptide degradation: 1, 1
- ATP biosynthesis: 1, 7
- superpathway of methylglyoxal degradation: 1, 1
- S-methyl-5'-thioadenosine degradation III: 1, 2
- thiamine diphosphate biosynthesis I (E. coli): 1, 1
- L-lysine degradation VII: 1, 0
- cytidylyl molybdenum cofactor biosynthesis: 1, 1
- methylerythritol phosphate pathway I: 1, 1
- methanogenesis from H2 and CO2: 1, 1
- prenylated FMNH2 biosynthesis: 1, 1

Biomass reaction GramNegativeBiomass auto biomass: 40.1102 ATP + 35.5403 H2O + 0.00280616 Nicotinamide adenine dinucleotide + 0.00280616 Fe2+ + 0.00280616 Iron (Fe3+) + 0.00280616 Nicotinamide adenine dinucleotide phosphate + 0.00280616 Coenzyme A + 0.0908319 UTP + 0.00280616 FMN + 0.00280616 Flavin adenine dinucleotide oxidized + 0.00280616 Pyridoxal 5'-phosphate + 0.127801 L-Methionine + 0.00280616 S-Adenosyl-L-methionine + 0.179456 L-Serine + 0.219088 L-Glutamate + 0.219088 L-Glutamine + 0.427934 L-Alanine + 0.135407 GTP + 0.200831 L-Aspartate + 0.50987 Glycine + 0.00280616 UDP-N-acetyl-D-glucosamine + 0.285438 L-Lysine + 0.200831 L-Asparagine + 0.00280616 Reduced glutathione + 0.0841036 CTP + 0.00280616 Riboflavin + 0.246697 L-Arginine + 0.00280616 Thiamine diphosphate + 0.184355 L-Proline + 0.154519 L-Phenylalanine + 0.120677 L-Tyrosine + 0.211073 L-Threonine + 0.0761465 L-Cysteine + 0.00280616 5,6,7,8-Tetrahydrofolate + 0.00280616 10-Formyltetrahydrofolate + 0.00280616 5-Methyltetrahydrofolate + 0.00280616 Biotin + 0.0194512 DATP + 0.00280616 Putrescine + 0.0792636 L-Histidine + 0.00280616 Adenosylcobalamin + 0.0125936 DGTP + 0.00280616 Spermidine + 0.0194512 DTTP + 0.0125936 DCTP + 0.00280616 Siroheme + 0.0250106 Undecaprenyl diphosphate + 0.00280616 Protoheme + 0.00280616 Manganese + 0.00280616 Zinc + 0.375389 L-Leucine + 0.352233 L-Valine + 0.241799 L-Isoleucine + 0.00280616 Potassium + 0.00280616 ACP + 0.00280616 Calcium + 0.00280616 Copper + 0.00280616 Sulfate + 0.0472019 L-Tryptophan + 0.00280616 Chloride + 0.00280616 Co2+ + 0.00280616 Menaquinone 8 + 0.00280616 2-Demethylmenaquinone 8 + 0.0250106 Core oligosaccharide lipid A + 0.00280616 Ubiquinone-8 + 0.00280616 Magnesium + 0.0311453 Phosphatidylglycerol (dioctadecanoyl, n-C18:0) + 0.0311453 Phosphatidylethanolamine (dioctadecanoyl, n-C18:0) + 0.0250106 PGP + 0.0311453 Cardiolipin (tetraoctadecanoyl, n-C18:0) + proteinsynth + dnarep + rnatrans => 40 H+ + 40 ADP + 39.9972 Phosphate + Biomass: total + 0.484608 Diphosphate + 0.00280616 5,6-Dimethylbenzimidazole + 0.00280616 Cobinamide + 0.00280616 Apoprotein + 0.0250106 PGPm1